Pantothenate and CoA biosynthesis - Cyanobacterium sp. DS4
KEGG pathway cyd00770
Organism: Cyanobacterium sp. DS4 (Prokaryotes > Bacteria > Cyanobacteriota > Cyanobacterium)
Projected from a reference pathway through KEGG orthologs, so not all of it need apply to this organism.
Only part of this genome's gene assignments is listed here.
Class: Metabolism > Metabolism of cofactors and vitamins

Reactions
- 3-Methyl-2-oxobutanoic acid => 2-Dehydropantoate. 5,10-Methylenetetrahydrofolate + 3-Methyl-2-oxobutanoic acid + H2O <=> Tetrahydrofolate + 2-Dehydropantoate (R01226, EC 2.1.2.11). Catalysed by 3-methyl-2-oxobutanoate hydroxymethyltransferase: panB (Dongsha4_04375).
- Pantetheine 4'-phosphate <=> Dephospho-CoA. ATP + Pantetheine 4'-phosphate <=> Diphosphate + Dephospho-CoA (R03035, EC 2.7.7.3). Catalysed by pantetheine-phosphate adenylyltransferase: coaD (Dongsha4_12655).
- (R)-Pantoate + beta-Alanine => Pantothenate. ATP + (R)-Pantoate + beta-Alanine <=> AMP + Diphosphate + Pantothenate (R02473, EC 6.3.2.1). Catalysed by pantoate ligase / CMP/dCMP kinase: panC (Dongsha4_10645).
- Dephospho-CoA => CoA. ATP + Dephospho-CoA <=> ADP + CoA (R00130, EC 2.7.1.24). Catalysed by dephospho-CoA kinase: coaE (Dongsha4_01385).
- Pyruvate => (S)-2-Acetolactate. (S)-2-Acetolactate + CO2 <=> 2 Pyruvate (R00226, EC 2.2.1.6). Catalysed by acetolactate synthase I/III small subunit: ilvN (Dongsha4_00945).
- (S)-2-Acetolactate => (R)-2,3-Dihydroxy-3-methylbutanoate. (R)-2,3-Dihydroxy-3-methylbutanoate + NADP+ <=> (S)-2-Acetolactate + NADPH + H+ (R04439, EC 1.1.1.86). Catalysed by ketol-acid reductoisomerase: ilvC (Dongsha4_14580).
- (R)-2,3-Dihydroxy-3-methylbutanoate => 3-Methyl-2-oxobutanoic acid. (R)-2,3-Dihydroxy-3-methylbutanoate <=> 3-Methyl-2-oxobutanoic acid + H2O (R04441, EC 4.2.1.9). Catalysed by dihydroxy-acid dehydratase: ilvD (Dongsha4_13575).

Modules complete in this genome
- Valine/isoleucine biosynthesis, pyruvate => valine / 2-oxobutanoate => isoleucine (M00019)
- Coenzyme A biosynthesis, pantothenate => CoA (M00120)
